Bacterial chemotaxis - Bacillus thuringiensis HD-789
KEGG pathway btn02030
Organism: Bacillus thuringiensis HD-789 (Prokaryotes > Bacteria > Bacilli > Bacillus)
Derived from the reference map by orthology, which does not show that the pathway is active here.
Class: Cellular Processes > Cell motility

Chemotaxis is the process by which cells sense chemical gradients in their environment and then move towards more favorable conditions. In chemotaxis, events at the receptors control autophosphorylation of the CheA histidine kinase, and the phosphohistidine is the substrate for the response regulator CheY, which catalyzes the transfer of the phosphoryl group to a conserved aspartate. The resulting CheY-P can interact with the switch mechanism in the motor. This interaction causes a change in behavior, such as in direction or speed of rotation of flagella.

Interactions and regulation (reference wiring, genes placed by orthology)
- BTF1_02760 [cheA]/BTF1_05855 [cheA] activates BTF1_05850 [cheY] and BTF1_05990 [cheV] by phosphorylation.
- BTF1_05850 [cheY] acts indirectly on the complex of BTF1_06030 [fliN]/BTF1_06040 [fliN]/BTF1_05860 [fliN] + fliM + fliG.
- The complex of BTF1_06030 [fliN]/BTF1_06040 [fliN]/BTF1_05860 [fliN] + fliM + fliG acts indirectly on the complex of BTF1_21110 [motA]/BTF1_05840 [motA] + motB/BTF1_05845 [motB].
- BTF1_02755 [cheR]/BTF1_05875 [cheR] activates and inhibits BTF1_03320 [mcp] group (BTF1_03320 [mcp], BTF1_07425 [mcp], BTF1_16855 [mcp], BTF1_00500 [mcp], BTF1_00590 [mcp], BTF1_01125 [mcp], BTF1_14985 [mcp], BTF1_23590 [mcp], BTF1_23715 [mcp], BTF1_23720 [mcp], BTF1_23895 [mcp], BTF1_27930 [mcp], BTF1_28015 [mcp]) by methylation.
- BTF1_03320 [mcp] group activates BTF1_02760 [cheA]/BTF1_05855 [cheA].
- BTF1_06030 [fliN]/BTF1_06040 [fliN]/BTF1_05860 [fliN] inhibits BTF1_05850 [cheY] by dephosphorylation.
- D-Ribose activates BTF1_01050 [rbsB].

Genes
- BTF1_03320: methyl-accepting chemotaxis protein [K03406]
- BTF1_07425: methyl-accepting chemotaxis protein [K03406]
- BTF1_16855: methyl-accepting chemotaxis protein [K03406]
- BTF1_00500: methyl-accepting chemotaxis protein [K03406]
- BTF1_00590: methyl-accepting chemotaxis protein [K03406]
- BTF1_01125: methyl-accepting chemotaxis protein [K03406]
- BTF1_14985: methyl-accepting chemotaxis protein [K03406]
- BTF1_23590: methyl-accepting chemotaxis protein [K03406]
- BTF1_23715: methyl-accepting chemotaxis protein [K03406]
- BTF1_23720: methyl-accepting chemotaxis protein [K03406]
- BTF1_23895: methyl-accepting chemotaxis protein [K03406]
- BTF1_27930: methyl-accepting chemotaxis protein [K03406]
- BTF1_28015: methyl-accepting chemotaxis protein [K03406]
- BTF1_01050: ribose ABC transporter ribose-binding protein [K10439]
- BTF1_02760: sensor histidine kinase/response regulator [K03407; EC 2.7.13.3]
- BTF1_05855: chemotaxis protein CheA [K03407; EC 2.7.13.3]
- BTF1_05850: chemotaxis response regulator [K03413]
- BTF1_05990: chemotaxis protein cheV [K03415]
- BTF1_02755: chemotaxis protein methyltransferase [K00575; EC 2.1.1.80]
- BTF1_05875: chemotaxis protein methyltransferase CheR [K00575; EC 2.1.1.80]
- fliG (BTF1_05945): flagellar motor switch protein G [K02410]
- fliM (BTF1_06035): flagellar motor switch protein FliM [K02416]
- BTF1_06030: flagellar motor switch protein [K02417]
- BTF1_06040: flagellar motor switch protein [K02417]
- BTF1_05860: flagellar motor switch protein [K02417]
- BTF1_21110: flagellar motor protein MotA [K02556]
- BTF1_05840: flagellar motor protein MotP [K02556]
- motB (BTF1_21105): flagellar motor protein MotB [K02557]
- BTF1_05845: flagellar motor protein MotS [K02557]
